Generated by homology with MetaCyc database (JunGeng/Microbiota-D3): gluconeogenesis I
Organism: Eubacterium limosum
8 reactions and 10 genes.

reaction | equation | compartment | EC | gene rule | PMID
fructose-bisphosphate aldolase;fructose-1,6-bisphosphate aldolase;D-fructose-1,6-bisphosphate D-glyceraldehyde-3-phosphate-lyase (glycerone-phosphate-forming);fructose bisphosphate aldolase;D-fructose 1,6-bisphosphate aldolase | beta-D-fructose 1,6-bisphosphate ⇌ glycerone phosphate + D-glyceraldehyde 3-phosphate | system | 4.1.2.13 | fba | -
triose phosphate isomerase;D-glyceraldehyde-3-phosphate aldose-ketose-isomerase;triosephosphate isomerase;triose-phosphate isomerase | D-glyceraldehyde 3-phosphate ⇌ glycerone phosphate | system | 5.3.1.1 | tpiA or WP_038350859.1 or B2M23_RS19025 or B2M23_RS02780 | -
glyceraldehyde-3-phosphate dehydrogenase;NAD-dependent glyceraldehyde-3-phosphate dehydrogenase;NAD+-dependent glyceraldehyde-3-phosphate dehydrogenase;glyceraldehyde 3-phosphate dehydrogenase | D-glyceraldehyde 3-phosphate + NAD+ + phosphate ⇌ 3-phospho-D-glyceroyl-phosphate + NADH + H+ | system | 1.2.1.12 | gap | -
phosphoglycerate kinase;3-phosphoglycerate kinase | ATP + 3-phospho-D-glycerate ⇌ ADP + 3-phospho-D-glyceroyl-phosphate | system | 2.7.2.3 | WP_038350859.1 | -
2,3-bisphosphoglycerate-independent phosphoglycerate mutase;2,3-bisphosphoglycerate-dependent phosphoglycerate mutase;cofactor-independent phosphoglycerate mutase | 2-phospho-D-glycerate ⇌ 3-phospho-D-glycerate | system | 5.4.2.12 | gpmI | -
enolase;phosphoglycerate enolase;phosphopyruvate hydratase | 2-phospho-D-glycerate ⇌ phosphoenolpyruvate + H2O | system | 4.2.1.11 | eno | -
phosphohexose isomerase;phosphoglucose isomerase;glucose-6-phosphate isomerase;Glucose-6-phosphate isomerase;glucose 6-phosphate isomerase | D-glucose-6-phosphate ⇌ beta-D-fructofuranose 6-phosphate | system | 5.3.1.9 | B2M23_RS14760 | -
malate dehydrogenase (oxaloacetate-decarboxylating) (NADP+) | (S)-malate + NADP+ → CO2 + NADPH + pyruvate | system | 1.1.1.40 | B2M23_RS15505 | -